IAI1 (AuReMe/MeneVal): 5-methoxybenzimidazolyl adenosylcobamide biosynthesis from adenosylcobinamide-GDP
Organism: an organism or community that the file does not name
3 reactions and 5 genes.

reaction | equation | compartment | EC | gene rule | PMID
RXN-19300: nicotinate-nucleotide dimethylbenzimidazole-P phophoribosyl transferase | β-nicotinate D-ribonucleotide + 5-methoxybenzimidazole => 5-methoxybenzimidazole ribotide phosphate + nicotinate + H+ | cytosol | - | (ECIAI1_2072) or (ECIAI1_1158) or (ECIAI1_1157) | -
RXN-19304 | adenosylcobinamide-GDP + 5-methoxybenzimidazole ribotide phosphate => Coα-[α-(5-methoxybenzimidazolyl)]-Coβ-adenosylcobamide 5'-phosphate + GMP + H+ | cytosol | - | ECIAI1_2073 | -
RXN-19323 | Coα-[α-(5-methoxybenzimidazolyl)]-Coβ-adenosylcobamide 5'-phosphate + H2O => Coα-[α-(5-methoxybenzimidazolyl)]-Coβ-adenosylcobamide + phosphate | cytosol | - | ECIAI1_0622 | -

Genes: ECIAI1_2072, ECIAI1_1158, ECIAI1_1157, ECIAI1_2073, ECIAI1_0622